Fructose and mannose metabolism in an organism or community that the file does not name
Subsystem of Mergem of model_cgriseus translated to metanetx (mergem v1.1.0) (natJimenez/eukaryo_methods), a genome-scale metabolic model of an organism or community that the file does not name. It holds 42 reactions and 74 genes.
The model file names no subsystems; reactions are grouped by the subsystem or pathway that their identifiers have in BiGG, VMH, KEGG or MetaCyc, so a group may be only a fragment of its pathway.

1. ATP + D-Mannose <=> ADP + D-Mannose 6-phosphate, EC 2.7.1.1
   ATP + D-Mannose <-> D-Mannose 6-phosphate + ADP  (nuclear)
   Genes: EGV93784_1 or EGW08626_1 or EGW02420_1 or EGV96489_1 or EGV93783_1 or EGV96340_1

2. ATP + D-Fructose <=> ADP + beta-D-Fructose 6-phosphate, EC 2.7.1.1
   ATP + D-Fructose <-> ADP + beta-D-Fructose 6-phosphate  (mitochondria)
   Genes: EGV93783_1 or EGV93784_1 or EGV96489_1 or EGV96340_1 or EGW02420_1 or EGW08626_1

3. D-Allose 6-phosphate <=> D-Allulose 6-phosphate, EC 5.3.1.6
   D-Allose 6-phosphate <-> D-Allulose 6-phosphate  (cytoplasmic)
   Genes: EGW03657_1 or EGW12001_1

4. ATP + D-Fructose <=> ADP + D-Fructose 1-phosphate, EC 2.7.1.3
   D-Fructose + ATP <-> ADP + D-Fructose 1-phosphate  (cytoplasmic)
   Genes: EGV95862_1

5. D-Fructose 1-phosphate <=> Glycerone phosphate + D-Glyceraldehyde, EC 4.1.2.13
   D-Fructose 1-phosphate <-> D-Glyceraldehyde + Glycerone phosphate  (cytoplasmic)
   Genes: EGV99428_1 or EGW11725_1 or EGW15230_1 or EGW01597_1 or EGW09867_1

6. ATP + D-Glyceraldehyde <=> ADP + D-Glyceraldehyde 3-phosphate, EC 2.7.1.28
   D-Glyceraldehyde + ATP <-> D-Glyceraldehyde 3-phosphate + ADP  (cytoplasmic)
   Genes: EGW14445_1

7. GTP + L-Fucose 1-phosphate <=> Diphosphate + GDP-L-fucose, EC 2.7.7.30
   L-Fucose 1-phosphate + GTP <-> Diphosphate + GDP-L-fucose  (nuclear)
   Genes: EGW05982_1

8. GDP-L-fucose + NADP+ <=> GDP-4-dehydro-6-deoxy-D-mannose + NADPH + H+, EC 1.1.1.271
   NADP+ + GDP-L-fucose <-> H+ + NADPH + GDP-4-dehydro-6-deoxy-D-mannose  (nuclear)
   Genes: EGW13771_1

9. GDP-mannose <=> GDP-4-dehydro-6-deoxy-D-mannose + H2O, EC 4.2.1.47
   GDP-mannose <-> H2O + GDP-4-dehydro-6-deoxy-D-mannose  (nuclear)
   Genes: EGV99236_1

10. ATP + D-Fructose <=> ADP + beta-D-Fructose 6-phosphate, EC 2.7.1.4, 2.7.1.1
   D-Fructose + ATP <-> ADP + beta-D-Fructose 6-phosphate  (cytoplasmic)
   Genes: EGV93783_1 or EGW08626_1 or EGV96340_1 or EGV93784_1 or EGV96489_1 or EGW02420_1

11. ATP + beta-D-Fructose 6-phosphate <=> ADP + beta-D-Fructose 2,6-bisphosphate, EC 2.7.1.105
   ATP + beta-D-Fructose 6-phosphate <-> beta-D-Fructose 2,6-bisphosphate + ADP  (cytoplasmic)
   Genes: I79_000011 or EGV92135_1 or EGW02315_1 or EGW00959_1

12. beta-D-Fructose 2,6-bisphosphate + H2O <=> beta-D-Fructose 6-phosphate + Orthophosphate, EC 3.1.3.46
   beta-D-Fructose 2,6-bisphosphate + H2O <-> Orthophosphate + beta-D-Fructose 6-phosphate  (cytoplasmic)
   Genes: I79_000011 or EGW02315_1 or EGV98498_1 or EGV92135_1 or EGW00959_1

13. D-Mannose 6-phosphate <=> beta-D-Fructose 6-phosphate, EC 5.3.1.8
   D-Mannose 6-phosphate <-> beta-D-Fructose 6-phosphate  (cytoplasmic)
   Genes: EGW04018_1

14. ATP + D-Glyceraldehyde <=> ADP + D-Glyceraldehyde 3-phosphate, EC 2.7.1.28
   ATP + D-Glyceraldehyde <-> ADP + D-Glyceraldehyde 3-phosphate  (mitochondria)
   Genes: EGW14445_1

15. N-Acetylneuraminate <=> N-Acetyl-D-mannosamine + Pyruvate, EC 4.1.3.3
   N-Acetylneuraminate <-> N-Acetyl-D-mannosamine + Pyruvate  (cytoplasmic)
   Genes: EGW08711_1

16. N-Acetyl-D-glucosamine <=> N-Acetyl-D-mannosamine, EC 5.1.3.8
   N-Acetyl-D-glucosamine <-> N-Acetyl-D-mannosamine  (cytoplasmic)
   Genes: EGV94541_1 or EGV92087_1 or EGV92088_1

17. ATP + D-Mannose <=> ADP + D-Mannose 6-phosphate, EC 2.7.1.1
   ATP + D-Mannose <-> ADP + D-Mannose 6-phosphate  (mitochondria)
   Genes: EGV93783_1 or EGW02420_1 or EGV96340_1 or EGV96489_1 or EGW08626_1 or EGV93784_1

18. ATP + L-Fucose <=> ADP + L-Fucose 1-phosphate, EC 2.7.1.52
   ATP + L-Fucose <-> ADP + L-Fucose 1-phosphate  (cytoplasmic)
   Genes: EGW04116_1

19. GTP + L-Fucose 1-phosphate <=> Diphosphate + GDP-L-fucose, EC 2.7.7.30
   L-Fucose 1-phosphate + GTP <-> Diphosphate + GDP-L-fucose  (cytoplasmic)
   Genes: EGW05982_1

20. GDP-L-fucose + NADP+ <=> GDP-4-dehydro-6-deoxy-D-mannose + NADPH + H+, EC 1.1.1.271
   NADP+ + GDP-L-fucose <-> NADPH + GDP-4-dehydro-6-deoxy-D-mannose + H+  (cytoplasmic)
   Genes: EGW13771_1

21. GDP-mannose <=> GDP-4-dehydro-6-deoxy-D-mannose + H2O, EC 4.2.1.47
   GDP-mannose <-> GDP-4-dehydro-6-deoxy-D-mannose + H2O  (cytoplasmic)
   Genes: EGV99236_1

22. GTP + D-Mannose 1-phosphate <=> Diphosphate + GDP-mannose, EC 2.7.7.13
   GTP + D-Mannose 1-phosphate <-> Diphosphate + GDP-mannose  (nuclear)
   Genes: EGW07805_1 or EGW08929_1

23. N-Acetyl-D-glucosamine <=> N-Acetyl-D-mannosamine, EC 5.1.3.8
   N-Acetyl-D-glucosamine <-> N-Acetyl-D-mannosamine  (nuclear)
   Genes: EGV94541_1 or EGV92088_1 or EGV92087_1

24. ATP + D-Fructose <=> ADP + D-Fructose 1-phosphate, EC 2.7.1.3
   ATP + D-Fructose <-> D-Fructose 1-phosphate + ADP  (nuclear)
   Genes: EGV95862_1

25. D-Fructose 1-phosphate <=> Glycerone phosphate + D-Glyceraldehyde, EC 4.1.2.13
   D-Fructose 1-phosphate <-> D-Glyceraldehyde + Glycerone phosphate  (nuclear)
   Genes: EGW11725_1 or EGV99428_1 or EGW15230_1 or EGW01597_1 or EGW09867_1

26. ATP + D-Fructose <=> ADP + beta-D-Fructose 6-phosphate, EC 2.7.1.1
   ATP + D-Fructose <-> beta-D-Fructose 6-phosphate + ADP  (nuclear)
   Genes: EGV93783_1 or EGV96340_1 or EGV96489_1 or EGW08626_1 or EGV93784_1 or EGW02420_1

27. beta-D-Fructose 2,6-bisphosphate + H2O <=> beta-D-Fructose 6-phosphate + Orthophosphate, EC 3.1.3.46
   H2O + beta-D-Fructose 2,6-bisphosphate <-> beta-D-Fructose 6-phosphate + Orthophosphate  (nuclear)
   Genes: EGW02315_1 or EGV92135_1 or I79_000011 or EGV98498_1 or EGW00959_1

28. ATP + beta-D-Fructose 6-phosphate <=> ADP + beta-D-Fructose 2,6-bisphosphate, EC 2.7.1.105
   beta-D-Fructose 6-phosphate + ATP <-> ADP + beta-D-Fructose 2,6-bisphosphate  (nuclear)
   Genes: EGW00959_1 or I79_000011 or EGV92135_1 or EGW02315_1

29. Nitrile + Glutathione <=> Hydrogen cyanide + R-S-Glutathione, EC 2.5.1.18
   Nitrile + Glutathione <-> R-S-Glutathione + Hydrogen cyanide  (cytoplasmic)
   Genes: EGW05930_1 or EGW12370_1 or EGW07519_1 or EGV91940_1 or EGW04468_1 or EGW12369_1 or EGW04470_1 or EGW13751_1 or EGV93987_1 or EGW14572_1 or EGW12155_1 or EGW07644_1 or EGW12153_1 or EGW15146_1 or EGW06601_1 or EGW12783_1 or EGW12154_1 or EGV91649_1 or EGW12156_1 or EGW13749_1 or EGV96904_1 or EGW12784_1 or EGV93988_1 or EGW02408_1 or EGW12782_1 or EGW04469_1 or EGW07643_1

30. 1,4-beta-D-Mannooligosaccharide + H2O <=> D-Mannose + 1,4-beta-D-Mannooligosaccharide, EC 3.2.1.25
   H2O <-> D-Mannose  (extracellular)
   Genes: EGV99429_1

31. Chitin + H2O <=> N-Acetyl-D-glucosamine + Chitin
   H2O <-> N-Acetyl-D-glucosamine  (cytoplasmic)

32. ATP + N-Acetyl-D-glucosamine <=> ADP + N-Acetyl-D-glucosamine 6-phosphate, EC 2.7.1.59
   ATP + N-Acetyl-D-glucosamine <-> ADP + N-Acetyl-D-glucosamine 6-phosphate  (cytoplasmic)
   Genes: EGW11143_1

33. Nitrile + Glutathione <=> Hydrogen cyanide + R-S-Glutathione, EC 2.5.1.18
   Nitrile + Glutathione <-> Hydrogen cyanide + R-S-Glutathione  (mitochondria)
   Genes: EGW12370_1 or EGW14572_1 or EGW13749_1 or EGW12156_1 or EGW04469_1 or EGW07519_1 or EGV96904_1 or EGW12369_1 or EGV91649_1 or EGW05930_1 or EGV93987_1 or EGW12783_1 or EGW15146_1 or EGW02408_1 or EGW12153_1 or EGW13751_1 or EGW06601_1 or EGW12784_1 or EGW04468_1 or EGV93988_1 or EGV91940_1 or EGW12782_1 or EGW12155_1 or EGW04470_1 or EGW07643_1 or EGW07644_1 or EGW12154_1

34. L-Fuconate <=> 2-Dehydro-3-deoxy-L-fuconate + H2O, EC 4.2.1.68
   L-Fuconate <-> 2-Dehydro-3-deoxy-L-fuconate + H2O  (extracellular)
   Genes: EGW14386_1

35. D-Sorbitol + NADP+ <=> alpha-D-Glucose + NADPH + H+, EC 1.1.1.21
   NADP+ + D-Sorbitol <-> NADPH + alpha-D-Glucose + H+  (cytoplasmic)
   Genes: I79_000026 or EGW01393_1 or EGV98808_1 or EGV94590_1 or EGW14053_1

36. L-Fuconate <=> 2-Dehydro-3-deoxy-L-fuconate + H2O
   L-Fuconate <-> 2-Dehydro-3-deoxy-L-fuconate + H2O  (cytoplasmic)

37. Chitin + H2O <=> N-Acetyl-D-glucosamine + Chitin, EC 3.2.1.14
   H2O <-> N-Acetyl-D-glucosamine  (extracellular)
   Genes: EGW02147_1 or EGW14285_1 or EGW03649_1 or EGW03650_1 or EGW12027_1

38. 1,4-beta-D-Mannooligosaccharide + H2O <=> D-Mannose + 1,4-beta-D-Mannooligosaccharide
   H2O <-> D-Mannose  (cytoplasmic)

39. ATP + D-Mannose <=> ADP + D-Mannose 6-phosphate, EC 2.7.1.7, 2.7.1.1
   D-Mannose + ATP <-> ADP + D-Mannose 6-phosphate  (cytoplasmic)
   Genes: EGV96340_1 or EGV93783_1 or EGV93784_1 or EGW02420_1 or EGV96489_1 or EGW08626_1

40. D-Mannose 6-phosphate <=> D-Mannose 1-phosphate, EC 5.4.2.8
   D-Mannose 6-phosphate <-> D-Mannose 1-phosphate  (cytoplasmic)
   Genes: EGV96898_1 or EGW14817_1 or EGW13957_1

41. GTP + D-Mannose 1-phosphate <=> Diphosphate + GDP-mannose, EC 2.7.7.13
   D-Mannose 1-phosphate + GTP <-> GDP-mannose + Diphosphate  (cytoplasmic)
   Genes: EGW08929_1 or EGW07805_1

42. Nitrile + Glutathione <=> Hydrogen cyanide + R-S-Glutathione, EC 2.5.1.18
   Glutathione + Nitrile <-> R-S-Glutathione + Hydrogen cyanide  (peroxisome)
   Genes: EGW05930_1 or EGW13751_1 or EGW12369_1 or EGV91649_1 or EGW12784_1 or EGW12155_1 or EGV93988_1 or EGW12782_1 or EGW07644_1 or EGV96904_1 or EGW07519_1 or EGW14572_1 or EGW12153_1 or EGV93987_1 or EGW13749_1 or EGW12156_1 or EGW02408_1 or EGV91940_1 or EGW06601_1 or EGW04469_1 or EGW15146_1 or EGW04470_1 or EGW04468_1 or EGW12154_1 or EGW12783_1 or EGW12370_1 or EGW07643_1